One subsystem of GCF_000154205.1_ASM15420v1_genomic (zimmmermann-kogadeeva-group/GEMsembler), a genome-scale metabolic model of an organism or community that the file does not name: 4 reactions and 1 gene.

reaction | equation | compartment | EC | gene rule | PMID
3alpha-Hydroxy-5beta-cholanate:NAD+ oxidoreductase | NAD + Lithocholate ⇌ H+ + NADH + 3-Oxo-5beta-cholanate | cytosol | 1.1.1.52 | NZ_DS362245.1_40710_42320 | -
3,7,12-trioxo-5beta-cholanate dehydrogenase | NAD + Cholate ⇌ H+ + NADH + (5beta,7alpha,12alpha)-7,12-dihydroxy-3-oxocholan-24-oate | cytosol | 1.1.1.52 | NZ_DS362245.1_40710_42320 | -
rxn45097_c0 | NAD + Deoxycholate ⇌ H+ + NADH + (5beta,12alpha)-12-hydroxy-3-oxocholan-24-oate | cytosol | 1.1.1.52 | NZ_DS362245.1_40710_42320 | -
3-alpha hydroxysteroid dehydrogenase, NAD+ dependent | NAD [cytosol] + Cholate [extracellular space] ⇌ H+ [cytosol] + NADH [cytosol] + (5beta,7alpha,12alpha)-7,12-dihydroxy-3-oxocholan-24-oate [extracellular space] | several | 1.1.1.52 | NZ_DS362245.1_40710_42320 | -

Subsystem: bile acids epimerization